A KEGG organism pathway
Organism: Corynebacterium pseudotuberculosis P54B96 (Prokaryotes > Bacteria > Actinomycetota > Corynebacterium)
Projected from a reference pathway through KEGG orthologs, so not all of it need apply to this organism.

Reactions
- L-Glutamate => gamma-L-Glutamyl-L-cysteine. ATP + L-Glutamate + L-Cysteine <=> ADP + Orthophosphate + gamma-L-Glutamyl-L-cysteine (R00894, EC 6.3.2.2). Catalysed by glutamate---cysteine ligase / carboxylate-amine ligase: CpP54B96_1849.
- Glutathione => Glutathione disulfide. Hydrogen peroxide + 2 Glutathione <=> Glutathione disulfide + 2 H2O (R00274, EC 1.11.1.9). Catalysed by glutathione peroxidase: CpP54B96_1760.
- Cys-Gly => Glycine + L-Cysteine. Cys-Gly + H2O <=> L-Cysteine + Glycine (R00899, EC 3.4.11.1, 3.4.11.2). Catalysed by leucyl aminopeptidase: pepB (CpP54B96_1457); aminopeptidase N: pepN (CpP54B96_1636).
- R-S-Cysteinylglycine => S-Substituted L-cysteine + Glycine. R-S-Cysteinylglycine + H2O <=> S-Substituted L-cysteine + Glycine (R04951, EC 3.4.11.1, 3.4.11.2). Catalysed by leucyl aminopeptidase: pepB; aminopeptidase N: pepN.
- NADP+ => NADPH. Isocitrate + NADP+ <=> 2-Oxoglutarate + CO2 + NADPH + H+ (R00267, EC 1.1.1.42). Catalysed by isocitrate dehydrogenase: icd (CpP54B96_0463).
- NADP+ => NADPH. 6-Phospho-D-gluconate + NADP+ <=> D-Ribulose 5-phosphate + CO2 + NADPH + H+ (R01528, EC 1.1.1.44). Catalysed by 6-phosphogluconate dehydrogenase: gnd (CpP54B96_1024).
- NADP+ => NADPH. beta-D-Glucose 6-phosphate + NADP+ <=> D-Glucono-1,5-lactone 6-phosphate + NADPH + H+ (R02736, EC 1.1.1.363, 1.1.1.49). Catalysed by glucose-6-phosphate 1-dehydrogenase: zwf (CpP54B96_1119).

Name of this pathway: Glutathione metabolism - Corynebacterium pseudotuberculosis P54B96
KEGG pathway cpp00480
Class: Metabolism > Metabolism of other amino acids
